One subsystem of Path2Models BMID000000140495, a genome-scale metabolic model of Synechococcus sp. (strain ATCC 27144 / PCC 6301 / SAUG 1402/1): 45 reactions and 13 genes.
The model assigns no subsystems; reactions are grouped by the KEGG pathway of their KEGG reaction, so a group may be only a fragment of its pathway. Arrows are two-way because the pipeline did not curate directions.

1. R07765, EC 1.3.1.93
   H(+) + NADH(2-) + (2E)-Octadecenoyl-[acp] <-> Octadecanoyl-[acyl-carrier protein] + NAD(+)  (intracellular)
   Genes: syc1378_d
   KEGG R07765

2. Acyl-[acyl-carrier-protein],hydrogen-donor:oxygen oxidoreductase, EC 1.14.19.2
   Oleoyl-[acyl-carrier protein] + 2 H2O + an oxidized electron acceptor <-> Octadecanoyl-[acyl-carrier protein] + AH2 + dioxygen  (intracellular)
   Genes: syc1549_d
   KEGG R03370

3. Hexadecanoyl-[acyl-carrier protein]:malonyl-CoA C-acyltransferase(decarboxylating, oxoacyl- and enoyl-reducing), EC 1.3.1.9, 2.3.1.86
   H(+) + NADH(2-) + trans-Hexadec-2-enoyl-[acp] <-> NAD(+) + palmitoyl-[acyl-carrier protein]  (intracellular)
   Genes: syc1378_d
   KEGG R04969

4. R07762, EC 2.3.1.179, 2.3.1.199, 2.3.1.41
   CO(2) + 3-Oxostearoyl-[acp] + holo-[acyl-carrier protein] <-> carboxyacetyl-[acyl-carrier protein] + palmitoyl-[acyl-carrier protein]  (intracellular)
   Genes: syc0984_c
   KEGG R07762

5. Hexadecanoyl-[acyl-carrier protein:malonyl-CoA C-acyltransferase(decarboxylating, oxoacyl- and enoyl-reducing and thioester-hydrolysing), EC 1.3.1.10, 2.3.1.85
   H(+) + trans-Hexadec-2-enoyl-[acp] + NADPH <-> NADP(+) + palmitoyl-[acyl-carrier protein]  (intracellular)
   Genes: syc1378_d
   KEGG R04970

6. R07763, EC 1.1.1.100
   H(+) + 3-Oxostearoyl-[acp] + NADPH <-> 3-Hydroxyoctadecanoyl-[acp] + NADP(+)  (intracellular)
   Genes: syc0845_c
   KEGG R07763

7. R07764, EC 4.2.1.134
   H2O + (2E)-Octadecenoyl-[acp] <-> 3-Hydroxyoctadecanoyl-[acp]  (intracellular)
   Genes: syc0612_c
   KEGG R07764

8. (3R)-3-Hydroxypalmitoyl-[acyl-carrier-protein]:NADP+ oxidoreductase, EC 1.1.1.100, 2.3.1.85, 2.3.1.86
   H(+) + 3-oxopalmitoyl-[acyl-carrier protein] + NADPH <-> (3R)-3-Hydroxypalmitoyl-[acyl-carrier protein] + NADP(+)  (intracellular)
   Genes: syc0845_c
   KEGG R04543

9. (3R)-3-Hydroxypalmitoyl-[acyl-carrier-protein] hydro-lyase, EC 2.3.1.85, 2.3.1.86, 4.2.1.59, 4.2.1.61
   H2O + trans-Hexadec-2-enoyl-[acp] <-> (3R)-3-Hydroxypalmitoyl-[acyl-carrier protein]  (intracellular)
   Genes: syc0612_c
   KEGG R04544

10. (3R)-3-Hydroxytetradecanoyl-[acyl-carrier-protein]:NADP+ oxidoreductase, EC 1.1.1.100, 2.3.1.85, 2.3.1.86
   H(+) + 3-Oxotetradecanoyl-[acp] + NADPH <-> (3R)-3-Hydroxytetradecanoyl-[acyl-carrier protein] + NADP(+)  (intracellular)
   Genes: syc0845_c
   KEGG R04566

11. (3R)-3-Hydroxypalmitoyl-[acyl-carrier-protein] hydro-lyase, EC 2.3.1.85, 2.3.1.86, 4.2.1.59, 4.2.1.61
   H2O + trans-Tetradec-2-enoyl-[acp] <-> (3R)-3-Hydroxytetradecanoyl-[acyl-carrier protein]  (intracellular)
   Genes: syc0612_c
   KEGG R04568

12. (3R)-3-Hydroxydodecanoyl-[acyl-carrier-protein]:NADP+ oxidoreductase, EC 1.1.1.100, 2.3.1.85, 2.3.1.86
   H(+) + 3-Oxododecanoyl-[acp] + NADPH <-> (R)-3-Hydroxydodecanoyl-[acp] + NADP(+)  (intracellular)
   Genes: syc0845_c
   KEGG R04964

13. (3R)-3-Hydroxybutanoyl-[acyl-carrier-protein] hydro-lyase, EC 2.3.1.85, 2.3.1.86, 4.2.1.58, 4.2.1.59, 4.2.1.60, 4.2.1.61
   H2O + trans-Dodec-2-enoyl-[acp] <-> (R)-3-Hydroxydodecanoyl-[acp]  (intracellular)
   Genes: syc0612_c
   KEGG R04965

14. (3R)-3-Hydroxydecanoyl-[acyl-carrier-protein]:NADP+ oxidoreductase, EC 1.1.1.100, 2.3.1.85, 2.3.1.86
   H(+) + 3-Oxodecanoyl-[acp] + NADPH <-> (3R)-3-Hydroxydecanoyl-[acyl-carrier protein] + NADP(+)  (intracellular)
   Genes: syc0845_c
   KEGG R04534

15. (3R)-3-Hydroxybutanoyl-[acyl-carrier-protein] hydro-lyase, EC 2.3.1.85, 2.3.1.86, 4.2.1.58, 4.2.1.59, 4.2.1.60, 4.2.1.61
   H2O + trans-Dec-2-enoyl-[acp] <-> (3R)-3-Hydroxydecanoyl-[acyl-carrier protein]  (intracellular)
   Genes: syc0612_c
   KEGG R04535

16. (3R)-3-Hydroxyoctanoyl-[acyl-carrier-protein]:NADP+ oxidoreductase, EC 1.1.1.100, 2.3.1.85, 2.3.1.86
   H(+) + 3-Oxooctanoyl-[acp] + NADPH <-> (3R)-3-Hydroxyoctanoyl-[acyl-carrier protein] + NADP(+)  (intracellular)
   Genes: syc0845_c
   KEGG R04536

17. (3R)-3-Hydroxybutanoyl-[acyl-carrier-protein] hydro-lyase, EC 2.3.1.85, 2.3.1.86, 4.2.1.58, 4.2.1.59, 4.2.1.61
   H2O + trans-Oct-2-enoyl-[acp] <-> (3R)-3-Hydroxyoctanoyl-[acyl-carrier protein]  (intracellular)
   Genes: syc0612_c
   KEGG R04537

18. (3R)-3-Hydroxyhexanoyl-[acyl-carrier-protein]:NADP+ oxidoreductase, EC 1.1.1.100, 2.3.1.85, 2.3.1.86
   H(+) + 3-Oxohexanoyl-[acp] + NADPH <-> (R)-3-Hydroxyhexanoyl-[acp] + NADP(+)  (intracellular)
   Genes: syc0845_c
   KEGG R04953

19. (3R)-3-Hydroxybutanoyl-[acyl-carrier-protein] hydro-lyase, EC 2.3.1.85, 2.3.1.86, 4.2.1.58, 4.2.1.59
   H2O + trans-Hex-2-enoyl-[acp] <-> (R)-3-Hydroxyhexanoyl-[acp]  (intracellular)
   Genes: syc0612_c
   KEGG R04954

20. (3R)-3-Hydroxybutanoyl-[acyl-carrier protein]:NADP+ oxidoreductase, EC 1.1.1.100, 2.3.1.85, 2.3.1.86
   H(+) + acetoacetyl-[acyl-carrier protein] + NADPH <-> NADP(+) + (3R)-3-Hydroxybutanoyl-[acyl-carrier protein]  (intracellular)
   Genes: syc0845_c
   KEGG R04533

21. (3R)-3-Hydroxybutanoyl-[acyl-carrier-protein] hydro-lyase, EC 4.2.1.58, 4.2.1.59
   H2O + But-2-enoyl-[acyl-carrier protein] <-> (3R)-3-Hydroxybutanoyl-[acyl-carrier protein]  (intracellular)
   Genes: syc0612_c
   KEGG R04428

22. Tetradecanoyl-[acyl-carrier protein]:malonyl-CoA C-acyltransferase(decarboxylating, oxoacyl- and enoyl-reducing and thioester-hydrolysing), EC 1.3.1.10, 2.3.1.85
   H(+) + trans-Tetradec-2-enoyl-[acp] + NADPH <-> NADP(+) + myristoyl-[acyl-carrier protein]  (intracellular)
   Genes: syc1378_d
   KEGG R04967

23. Tetradecanoyl-[acyl-carrier protein]:malonyl-[acyl-carrier-protein] C-acyltransferase (decarboxylating), EC 2.3.1.179, 2.3.1.180, 2.3.1.41, 2.3.1.85, 2.3.1.86
   CO(2) + 3-oxopalmitoyl-[acyl-carrier protein] + holo-[acyl-carrier protein] <-> carboxyacetyl-[acyl-carrier protein] + myristoyl-[acyl-carrier protein]  (intracellular)
   Genes: syc0984_c
   KEGG R04968

24. Acyl-[acyl-carrier-protein]:malonyl-[acyl-carrier-protein] C-acyltransferase (decarboxylating), EC 2.3.1.179, 2.3.1.180, 2.3.1.41, 2.3.1.85, 2.3.1.86
   acetyl-[acyl-carrier protein] + carboxyacetyl-[acyl-carrier protein] <-> acetoacetyl-[acyl-carrier protein] + CO(2) + holo-[acyl-carrier protein]  (intracellular)
   Genes: syc0102_c or syc0984_c
   KEGG R04355

25. acetyl-CoA:[acyl-carrier-protein] S-acetyltransferase, EC 2.3.1.179, 2.3.1.180, 2.3.1.38, 2.3.1.41, 2.3.1.85, 2.3.1.86
   CoA + acetyl-[acyl-carrier protein] <-> acetyl-CoA(4-) + holo-[acyl-carrier protein]  (intracellular)
   Genes: syc0102_c
   KEGG R01624

26. dodecanoyl-[acyl-carrier-protein]:malonyl-[acyl-carrier-protein] C-acyltransferase (decarboxylating), EC 2.3.1.179, 2.3.1.180, 2.3.1.41, 2.3.1.85, 2.3.1.86
   CO(2) + 3-Oxotetradecanoyl-[acp] + holo-[acyl-carrier protein] <-> carboxyacetyl-[acyl-carrier protein] + a dodecanoyl-[acp]  (intracellular)
   Genes: syc0984_c
   KEGG R04726

27. Dodecanoyl-[acyl-carrier protein]:malonyl-CoA C-acyltransferase(decarboxylating, oxoacyl- and enoyl-reducing), EC 1.3.1.9, 2.3.1.86
   H(+) + NADH(2-) + trans-Dodec-2-enoyl-[acp] <-> a dodecanoyl-[acp] + NAD(+)  (intracellular)
   Genes: syc1378_d
   KEGG R04724

28. Dodecanoyl-[acyl-carrier protein]: malonyl-CoA C-acyltransferase(decarboxylating, oxoacyl- and enoyl-reducing and thioester-hydrolysing), EC 1.3.1.10, 2.3.1.85
   H(+) + trans-Dodec-2-enoyl-[acp] + NADPH <-> NADP(+) + a dodecanoyl-[acp]  (intracellular)
   Genes: syc1378_d
   KEGG R04725

29. Dodecanoyl-[acyl-carrier-protein] hydrolase, EC 3.1.2.14, 3.1.2.21
   H2O + a dodecanoyl-[acp] <-> H(+) + laurate + holo-[acyl-carrier protein]  (intracellular)
   KEGG R04014

30. Decanoyl-[acyl-carrier protein]:malonyl-[acyl-carrier-protein] C-acyltransferase (decarboxylating), EC 2.3.1.179, 2.3.1.180, 2.3.1.41, 2.3.1.85, 2.3.1.86
   CO(2) + 3-Oxododecanoyl-[acp] + holo-[acyl-carrier protein] <-> decanoyl-[acyl-carrier protein] + carboxyacetyl-[acyl-carrier protein]  (intracellular)
   Genes: syc0984_c
   KEGG R04963

31. Decanoyl-[acyl-carrier protein]:malonyl-CoA C-acyltransferase(decarboxylating, oxoacyl- and enoyl-reducing), EC 1.3.1.9, 2.3.1.86
   H(+) + NADH(2-) + trans-Dec-2-enoyl-[acp] <-> decanoyl-[acyl-carrier protein] + NAD(+)  (intracellular)
   Genes: syc1378_d
   KEGG R04961

32. Decanoyl-[acyl-carrier protein]:malonyl-CoA C-acyltransferase(decarboxylating, oxoacyl- and enoyl-reducing and thioester-hydrolysing), EC 1.3.1.10, 2.3.1.85
   H(+) + trans-Dec-2-enoyl-[acp] + NADPH <-> decanoyl-[acyl-carrier protein] + NADP(+)  (intracellular)
   Genes: syc1378_d
   KEGG R04962

33. Octanoyl-[acyl-carrier protein]:malonyl-CoA C-acyltransferase(decarboxylating, oxoacyl- and enoyl-reducing and thioester-hydrolysing), EC 1.3.1.10, 2.3.1.85
   H(+) + trans-Oct-2-enoyl-[acp] + NADPH <-> NADP(+) + octanoyl-[acyl-carrier protein]  (intracellular)
   Genes: syc1378_d
   KEGG R04959

34. Hexanoyl-[acyl-carrier protein]:oxoacyl- and enoyl-reducing and thioester-hydrolysing), EC 1.3.1.10, 2.3.1.85
   H(+) + trans-Hex-2-enoyl-[acp] + NADPH <-> Hexanoyl-[acp] + NADP(+)  (intracellular)
   Genes: syc1378_d
   KEGG R04956

35. hexanoyl-[acyl-carrier protein]:malonyl-[acyl-carrier-protein] C-acyltransferase (decarboxylating), EC 2.3.1.179, 2.3.1.180, 2.3.1.41, 2.3.1.85, 2.3.1.86
   CO(2) + 3-Oxooctanoyl-[acp] + holo-[acyl-carrier protein] <-> carboxyacetyl-[acyl-carrier protein] + Hexanoyl-[acp]  (intracellular)
   Genes: syc0984_c
   KEGG R04957

36. Hexanoyl-[acyl-carrier protein]:malonyl-CoA C-acyltransferase(decarboxylating, oxoacyl- and enoyl-reducing), EC 1.3.1.9, 2.3.1.86
   H(+) + NADH(2-) + trans-Hex-2-enoyl-[acp] <-> Hexanoyl-[acp] + NAD(+)  (intracellular)
   Genes: syc1378_d
   KEGG R04955

37. Tetradecanoyl-[acyl-carrier protein]:malonyl-CoA C-acyltransferase(decarboxylating, oxoacyl- and enoyl-reducing), EC 1.3.1.9, 2.3.1.86
   H(+) + NADH(2-) + trans-Tetradec-2-enoyl-[acp] <-> myristoyl-[acyl-carrier protein] + NAD(+)  (intracellular)
   Genes: syc1378_d
   KEGG R04966

38. Octanoyl-[acyl-carrier protein]:malonyl-CoA C-acyltransferase(decarboxylating, oxoacyl- and enoyl-reducing), EC 1.3.1.9, 2.3.1.86
   H(+) + NADH(2-) + trans-Oct-2-enoyl-[acp] <-> NAD(+) + octanoyl-[acyl-carrier protein]  (intracellular)
   Genes: syc1378_d
   KEGG R04958

39. Butyryl-[acyl-carrier protein]:malonyl-CoA C-acyltransferase(decarboxylating, oxoacyl- and enoyl-reducing), EC 1.3.1.9, 2.3.1.86
   H(+) + NADH(2-) + But-2-enoyl-[acyl-carrier protein] <-> Butyryl-[acp] + NAD(+)  (intracellular)
   Genes: syc1378_d
   KEGG R04429

40. butyryl-[acyl-carrier protein]:malonyl-[acyl-carrier-protein] C-acyltransferase (decarboxylating), EC 2.3.1.179, 2.3.1.180, 2.3.1.41, 2.3.1.85, 2.3.1.86
   CO(2) + 3-Oxohexanoyl-[acp] + holo-[acyl-carrier protein] <-> carboxyacetyl-[acyl-carrier protein] + Butyryl-[acp]  (intracellular)
   Genes: syc0984_c
   KEGG R04952

41. Butyryl-[acyl-carrier protein]:malonyl-CoA C-acyltransferase(decarboxylating, oxoacyl- and enoyl-reducing and thioester-hydrolysing), EC 1.3.1.10
   H(+) + But-2-enoyl-[acyl-carrier protein] + NADPH <-> Butyryl-[acp] + NADP(+)  (intracellular)
   Genes: syc1378_d
   KEGG R04430

42. Octanoyl-[acyl-carrier protein]:malonyl-[acyl-carrier-protein] C-acyltransferase (decarboxylating), EC 2.3.1.179, 2.3.1.180, 2.3.1.41, 2.3.1.85, 2.3.1.86
   CO(2) + 3-Oxodecanoyl-[acp] + holo-[acyl-carrier protein] <-> carboxyacetyl-[acyl-carrier protein] + octanoyl-[acyl-carrier protein]  (intracellular)
   Genes: syc0984_c
   KEGG R04960

43. Malonyl-CoA:[acyl-carrier-protein] S-malonyltransferase, EC 2.3.1.0, 2.3.1.39, 2.3.1.85, 2.3.1.86
   CoA + carboxyacetyl-[acyl-carrier protein] <-> malonyl-CoA(5-) + holo-[acyl-carrier protein]  (intracellular)
   Genes: syc0101_c
   KEGG R01626

44. Acetyl-CoA:carbon-dioxide ligase (ADP-forming), EC 6.4.1.2
   H(+) + malonyl-CoA(5-) + ADP + phosphate <-> acetyl-CoA(4-) + ATP + bicarbonate  (intracellular)
   Genes: syc0052_d or syc0177_c or syc1546_d or syc2139_c
   KEGG R00742

45. Palmitate:CoA ligase (AMP-forming), EC 6.2.1.12, 6.2.1.3
   diphosphate(3-) + AMP + palmitoyl-CoA <-> palmitate + CoA + ATP  (intracellular)
   Genes: syc0624_c or MetaCyc_GCDQ_634_MONOMER
   KEGG R01280

Subsystem: Fatty acid biosynthesis